One subsystem of AGORA2 Staphylococcus lugdunensis M23590, a genome-scale metabolic model of Staphylococcus lugdunensis M23590, version 2.01: 6 reactions and 7 genes.

reaction | equation | compartment | EC | gene rule | PMID
Dimethylallyltranstransferase | Dimethylallyl diphosphate + Isopentenyl diphosphate -> Geranyl diphosphate + Diphosphate | cytosol | 2.5.1.1 | unknown genes and HMPREF0790_RS01550 and unknown gene | -
Geranyltranstransferase | Geranyl diphosphate + Isopentenyl diphosphate -> Farnesyl diphosphate + Diphosphate | cytosol | 2.5.1.10 | unknown genes and HMPREF0790_RS01550) or HMPREF0790_RS01550 | -
farnesyl-diphosphate:farnesyl-diphosphate farnesyltransferase (4,4-diapophytoene forming) | 2 Farnesyl diphosphate -> Dehydrosqualene + 2 Diphosphate | cytosol | - | WP_002460803.1 or HMPREF0790_RS09245 | -
Farnesyltranstransferase | Farnesyl diphosphate + Isopentenyl diphosphate -> 2-trans,6-trans,10-trans-geranylgeranyl diphosphate(3-) + Diphosphate | cytosol | 2.5.1.29 | HMPREF0790_RS01770 or HMPREF0790_RS01760 | -
Farnesyltranstransferase (Trans, Trans, Cis-Geranylgeranyl Diphosphate-Generating) | Farnesyl diphosphate + Isopentenyl diphosphate -> Diphosphate + trans,trans,cis-Geranylgeranyl diphosphate | cytosol | 2.5.1.- | HMPREF0790_RS02750 | -
Squalene epoxidase (nad[c]) | H+ + NADH + O2 + squalene -> (S)-2,3-epoxysqualene + H2O + NAD+ | cytosol | - | AL499_RS01165 | -

Subsystem: Cholesterol metabolism